allWorkspace (diCenzo-Lab/011_2023_Soybean_FBA): Reactions with no subsystem (part 8 of 11)
Organism: an organism or community that the file does not name
1459 reactions and 5189 genes.

933. Leave R RXN-9535 p (Leave_MNXR148951_p)
   Leave_Dodecanoyl-ACPs + Leave_MALONYL-ACP + Leave_PROTON => Leave_3-oxo-myristoyl-ACPs + Leave_ACP + Leave_CARBON-DIOXIDE  (compartment p)
   Genes: Leave_GN7V-56671 or Leave_GN7V-63542 or Leave_GN7V-67204

934. Leave R RXN-9536 p (Leave_MNXR152662_p)
   Leave_3-oxo-myristoyl-ACPs + Leave_NADPH + Leave_PROTON => Leave_NADP + Leave_R-3-hydroxymyristoyl-ACPs  (compartment p)

935. Leave R RXN-9537 p (Leave_MNXR152625_p)
   Leave_R-3-hydroxymyristoyl-ACPs => Leave_Tetradec-2-enoyl-ACPs + Leave_WATER  (compartment p)

936. Leave R RXN-9662 p (Leave_MNXR149083_p)
   Leave_NADH + Leave_PROTON + Leave_Tetradec-2-enoyl-ACPs => Leave_Myristoyl-ACPs + Leave_NAD  (compartment p)
   Genes: Leave_GN7V-46389 or Leave_GN7V-45053 or Leave_GN7V-40755 or Leave_GN7V-51787

937. Leave R RXN-9539 p (Leave_MNXR149089_p)
   Leave_MALONYL-ACP + Leave_Myristoyl-ACPs + Leave_PROTON => Leave_3-oxo-palmitoyl-ACPs + Leave_ACP + Leave_CARBON-DIOXIDE  (compartment p)
   Genes: Leave_GN7V-56671 or Leave_GN7V-63542 or Leave_GN7V-67204

938. Leave R RXN-9540 p (Leave_MNXR122852_p)
   Leave_3-oxo-palmitoyl-ACPs + Leave_NADPH + Leave_PROTON => Leave_NADP + Leave_R-3-Hydroxypalmitoyl-ACPs  (compartment p)

939. Leave R 4.2.1.61-RXN p (Leave_MNXR115600_p)
   Leave_R-3-Hydroxypalmitoyl-ACPs => Leave_2-Hexadecenoyl-ACPs + Leave_WATER  (compartment p)

940. Leave R RXN-9663 p (Leave_MNXR149093_p)
   Leave_2-Hexadecenoyl-ACPs + Leave_NADH + Leave_PROTON => Leave_NAD + Leave_Palmitoyl-ACPs  (compartment p)
   Genes: Leave_GN7V-46389 or Leave_GN7V-45053 or Leave_GN7V-40755 or Leave_GN7V-51787

941. Leave R RXN-9632 p (Leave_MNXR150059_p)
   Leave_MALONYL-COA + Leave_PROTON + Leave_Palmitoyl-ACPs => Leave_3-oxo-stearoyl-ACPs + Leave_CARBON-DIOXIDE + Leave_CO-A  (compartment p)

942. Leave R RXN-9633 p (Leave_MNXR122911_p)
   Leave_3-oxo-stearoyl-ACPs + Leave_NADPH + Leave_PROTON => Leave_NADP + Leave_R-3-hydroxystearoyl-ACPs  (compartment p)

943. Leave R RXN-9634 p (Leave_MNXR122912_p)
   Leave_R-3-hydroxystearoyl-ACPs => Leave_Octadec-2-enoyl-ACPs + Leave_WATER  (compartment p)

944. Leave R MALONYL-COA-ACP-TRANSACYL-RXN p (Leave_MNXR145556_p)
   Leave_ACP + Leave_MALONYL-COA => Leave_CO-A + Leave_MALONYL-ACP  (compartment p)
   Genes: Leave_GN7V-66194 or Leave_GN7V-52895 or Leave_GN7V-62419

945. Leave R RXN-9660 p (Leave_MNXR122930_p)
   Leave_NADH + Leave_PROTON + Leave_Trans-D2-decenoyl-ACPs => Leave_Decanoyl-ACPs + Leave_NAD  (compartment p)
   Genes: Leave_GN7V-46389 or Leave_GN7V-45053 or Leave_GN7V-40755 or Leave_GN7V-51787

946. Leave R RXN0-1461 p (Leave_MNXR96880_p)
   Leave COPROPORPHYRINOGEN III + Leave_OXYGEN-MOLECULE + 2 Leave_PROTON => 2 Leave_CARBON-DIOXIDE + Leave_PROTOPORPHYRINOGEN + 2 Leave_WATER  (compartment p)
   Genes: Leave_GN7V-53535

947. Leave R PROTOPORGENOXI-RXN p (Leave_MNXR103132_p)
   3 Leave_OXYGEN-MOLECULE + Leave_PROTOPORPHYRINOGEN => 3 Leave_HYDROGEN-PEROXIDE + Leave PROTOPORPHYRIN IX  (compartment p)
   Genes: Leave_GN7V-66107 or Leave_GN7V-43672 or Leave_GN7V-55416 or Leave_GN7V-57197

948. Leave R RXN0-884-NADP p (Leave_RXN0-884-NADP_p)
   Leave_HYDROXY-METHYL-BUTENYL-DIP + Leave_NADPH + Leave_PROTON => Leave_CPD-4211 + Leave_NADP + Leave_WATER  (compartment p)
   Genes: Leave_GN7V-51486 or Leave_GN7V-58447

949. Leave R GPPSYN-RXN p (Leave_MNXR97512_p)
   Leave_CPD-4211 + Leave_DELTA3-ISOPENTENYL-PP => Leave_GERANYL-PP + Leave_PPI  (compartment p)
   Genes: Leave_GN7V-64966 or Leave_GN7V-42704 or Leave_GN7V-44331 or Leave_GN7V-45670 or Leave_GN7V-45865 or Leave_GN7V-50648 or Leave_GN7V-56020 or Leave_GN7V-60540 or Leave_GN7V-60750

950. Leave R FPPSYN-RXN p (Leave_MNXR99634_p)
   Leave_DELTA3-ISOPENTENYL-PP + Leave_GERANYL-PP => Leave_FARNESYL-PP + Leave_PPI  (compartment p)
   Genes: Leave_GN7V-42704 or Leave_GN7V-50648 or Leave_GN7V-56020 or Leave_GN7V-60540 or Leave_GN7V-60750

951. Leave R FARNESYLTRANSTRANSFERASE-RXN p (Leave_MNXR153607_p)
   Leave_DELTA3-ISOPENTENYL-PP + Leave_FARNESYL-PP => Leave_GERANYLGERANYL-PP + Leave_PPI  (compartment p)
   Genes: Leave_GN7V-62203 or Leave_GN7V-54341 or Leave_GN7V-49965 or Leave_GN7V-51775 or Leave_GN7V-53459 or Leave_GN7V-63605 or Leave_GN7V-50523 or Leave_GN7V-62846 or Leave_GN7V-61139 or Leave_GN7V-47377

952. Leave R IPPISOM-RXN p (Leave_MNXR100796_p)
   Leave_DELTA3-ISOPENTENYL-PP <=> Leave_CPD-4211  (compartment p)
   Genes: Leave_GN7V-65186 or Leave_GN7V-40787 or Leave_GN7V-52738

953. Leave R RXN0-884-NAD p (Leave_RXN0-884-NAD_p)
   Leave_HYDROXY-METHYL-BUTENYL-DIP + Leave_NADH + Leave_PROTON => Leave_CPD-4211 + Leave_NAD + Leave_WATER  (compartment p)
   Genes: Leave_GN7V-51486 or Leave_GN7V-58447

954. Leave R RXN1F-10 p (Leave_MNXR146096_p)
   Leave_MONO-VINYL-PROTOCHLOROPHYLLIDE-A + Leave_NADPH + Leave_PROTON => Leave_CHLOROPHYLLIDE-A + Leave_NADP  (compartment p)
   Genes: Leave_GN7V-61955 or Leave_GN7V-63065 or Leave_GN7V-46454

955. Leave R RXN1F-72 p (Leave_MNXR151371_p)
   Leave_DIVINYL-PROTOCHLOROPHYLLIDE-A + Leave_NADPH + Leave_PROTON => Leave_MONO-VINYL-PROTOCHLOROPHYLLIDE-A + Leave_NADP  (compartment p)

956. Leave R SHIKIMATE-5-DEHYDROGENASE-RXN p (Leave_MNXR104378_p)
   Leave_3-DEHYDRO-SHIKIMATE + Leave_NADPH + Leave_PROTON => Leave_NADP + Leave_SHIKIMATE  (compartment p)
   Genes: Leave_GN7V-58930 or Leave_GN7V-59393 or Leave_GN7V-52609 or Leave_GN7V-63374 or Leave_GN7V-64219

957. Leave R SHIKIMATE-KINASE-RXN p (Leave_MNXR104379_p)
   Leave_ATP + Leave_SHIKIMATE => Leave_ADP + Leave_PROTON + Leave_SHIKIMATE-5P  (compartment p)
   Genes: Leave_GN7V-65606 or Leave_GN7V-45203 or Leave_GN7V-45384 or Leave_GN7V-49437 or Leave_GN7V-60907 or Leave_GN7V-64216

958. Leave R 2.5.1.19-RXN p (Leave_MNXR103226_p)
   Leave_PHOSPHO-ENOL-PYRUVATE + Leave_SHIKIMATE-5P => Leave_3-ENOLPYRUVYL-SHIKIMATE-5P + Leave_Pi  (compartment p)
   Genes: Leave_GN7V-40920 or Leave_GN7V-63136

959. Leave R CHORISMATE-SYNTHASE-RXN p (Leave_MNXR96709_p)
   Leave_3-ENOLPYRUVYL-SHIKIMATE-5P => Leave_CHORISMATE + Leave_Pi  (compartment p)
   Genes: Leave_GN7V-44644 or Leave_GN7V-61495

960. Leave R ANTHRANSYN-RXN p (Leave_MNXR95843_p)
   Leave_CHORISMATE + Leave_GLN => Leave_ANTHRANILATE + Leave_GLT + Leave_PROTON + Leave_PYRUVATE  (compartment p)
   Genes: Leave_GN7V-45120 or Leave_GN7V-56903 or Leave_GN7V-56264 or Leave_GN7V-48501 or Leave_GN7V-54463 or Leave_GN7V-60775 or Leave_GN7V-64325

961. Leave R SULFATE-ADENYLYLTRANS-RXN p (Leave_MNXR104240_p)
   Leave_ATP + Leave_PROTON + Leave_SULFATE => Leave_APS + Leave_PPI  (compartment p)
   Genes: Leave_GN7V-45513 or Leave_GN7V-49196 or Leave_GN7V-48687 or Leave_GN7V-45934

962. Leave R UROGENDECARBOX-RXN p (Leave_MNXR105140_p)
   4 Leave_PROTON + Leave_UROPORPHYRINOGEN-III => 4 Leave_CARBON-DIOXIDE + Leave COPROPORPHYRINOGEN III  (compartment p)
   Genes: Leave_GN7V-57544 or Leave_GN7V-43289 or Leave_GN7V-54253 or Leave_GN7V-54443

963. Leave R GLUTAMATE-N-ACETYLTRANSFERASE-RXN p (Leave_MNXR102221_p)
   Leave_GLT + Leave_N-ALPHA-ACETYLORNITHINE => Leave_ACETYL-GLU + Leave_L-ORNITHINE  (compartment p)
   Genes: Leave_GN7V-61709 or Leave_GN7V-55969 or Leave_GN7V-66797

964. Leave R ACETYLGLUTKIN-RXN p (Leave_MNXR95256_p)
   Leave_ACETYL-GLU + Leave_ATP => Leave_ADP + Leave_N-ACETYL-GLUTAMYL-P  (compartment p)
   Genes: Leave_GN7V-44718 or Leave_GN7V-50905

965. Leave R GLUTCYSLIG-RXN p (Leave_MNXR100074_p)
   Leave_ATP + Leave_CYS + Leave_GLT => Leave_ADP + Leave_L-GAMMA-GLUTAMYLCYSTEINE + Leave_PROTON + Leave_Pi  (compartment p)
   Genes: Leave_GN7V-42793 or Leave_GN7V-51445 or Leave_GN7V-54360 or Leave_GN7V-59722

966. Leave R N-ACETYLTRANSFER-RXN p (Leave_MNXR95259_p)
   Leave_ACETYL-COA + Leave_GLT => Leave_ACETYL-GLU + Leave_CO-A + Leave_PROTON  (compartment p)
   Genes: Leave_GN7V-51446 or Leave_GN7V-61709 or Leave_GN7V-55757 or Leave_GN7V-60143 or Leave_GN7V-53967 or Leave_GN7V-41618 or Leave_GN7V-55969 or Leave_GN7V-66797

967. Leave R PREPHENATE-TRANSAMINE-RXN p (Leave_MNXR149850_p)
   Leave_2-KETOGLUTARATE + Leave_CPD-659 <=> Leave_GLT + Leave_PREPHENATE  (compartment p)
   Genes: Leave_GN7V-55492 or Leave_GN7V-63780 or Leave_GN7V-48344 or Leave_GN7V-50509 or Leave_GN7V-62172 or Leave_GN7V-48800

968. Leave R CHORISMATEMUT-RXN p (Leave_MNXR153201_p)
   Leave_CHORISMATE <=> Leave_PREPHENATE  (compartment p)
   Genes: Leave_GN7V-45275 or Leave_GN7V-45615 or Leave_GN7V-46501 or Leave_GN7V-48809 or Leave_GN7V-52517 or Leave_GN7V-54594 or Leave_GN7V-55406 or Leave_GN7V-58256 or Leave_GN7V-63093 or Leave_GN7V-64424

969. Leave R PSERTRANSAM-RXN p (Leave_MNXR103225_p)
   Leave_3-P-HYDROXYPYRUVATE + Leave_GLT => Leave_2-KETOGLUTARATE + Leave_3-P-SERINE  (compartment p)
   Genes: Leave_GN7V-66217 or Leave_GN7V-40719 or Leave_GN7V-59955 or Leave_GN7V-62985

970. Leave R F16ALDOLASE-RXN p (Leave_MNXR153520_p)
   Leave_FRUCTOSE-16-DIPHOSPHATE <=> Leave_DIHYDROXY-ACETONE-PHOSPHATE + Leave_GAP  (compartment p)
   Genes: Leave_GN7V-64230 or Leave_GN7V-58287 or Leave_GN7V-51992 or Leave_GN7V-61737 or Leave_GN7V-51502 or Leave_GN7V-56214 or Leave_GN7V-58257 or Leave_GN7V-50120 or Leave_GN7V-55582 or Leave_GN7V-48939 or Leave_GN7V-48629 or Leave_GN7V-52776 or Leave_GN7V-44396 or Leave_GN7V-52823 or Leave_GN7V-40724

971. Leave R TRIOSEPISOMERIZATION-RXN p (Leave_MNXR146574_p)
   Leave_GAP <=> Leave_DIHYDROXY-ACETONE-PHOSPHATE  (compartment p)
   Genes: Leave_GN7V-41195 or Leave_GN7V-43566 or Leave_GN7V-43698 or Leave_GN7V-44268 or Leave_GN7V-44948 or Leave_GN7V-49009

972. Leave R PGLUCISOM-RXN p (Leave_MNXR145970_p)
   Leave_GLC-6-P <=> Leave_FRUCTOSE-6P  (compartment p)
   Genes: Leave_GN7V-56508 or Leave_GN7V-49500 or Leave_GN7V-43227 or Leave_GN7V-59974 or Leave_GN7V-47550

973. Leave R RXN-Mg-PROTOPORPHYRIN-METHYLESTER-SYN p (Leave_RXN-Mg-PROTOPORPHYRIN-METHYLESTER-SYN_p)
   Leave_Mg-PROTOPORPHYRIN + Leave_S-ADENOSYLMETHIONINE => Leave_ADENOSYL-HOMO-CYS + Leave_Mg-PROTOPORPHYRIN-MONOMETHYL-ESTER  (compartment p)
   Genes: Leave_GN7V-66228 or Leave_GN7V-61878 or Leave_GN7V-63594

974. Leave R SERINE-O-ACETTRAN-RXN p (Leave_MNXR104275_p)
   Leave_ACETYL-COA + Leave_SER => Leave_ACETYLSERINE + Leave_CO-A  (compartment p)
   Genes: Leave_GN7V-44308 or Leave_GN7V-44907 or Leave_GN7V-51161 or Leave_GN7V-52357 or Leave_GN7V-53129 or Leave_GN7V-54891 or Leave_GN7V-55149 or Leave_GN7V-57443 or Leave_GN7V-62125 or Leave_GN7V-63283 or Leave_GN7V-63617 or Leave_GN7V-63880

975. Leave R ACSERLY-RXN p (Leave_MNXR97007_p)
   Leave_ACETYLSERINE + Leave_HS => Leave_ACET + Leave_CYS + Leave_PROTON  (compartment p)
   Genes: Leave_GN7V-50667 or Leave_GN7V-42479 or Leave_GN7V-51730 or Leave_GN7V-63511 or Leave_GN7V-57535 or Leave_GN7V-44668 or Leave_GN7V-56155 or Leave_GN7V-49692 or Leave_GN7V-42488 or Leave_GN7V-63010 or Leave_GN7V-52588 or Leave_GN7V-63498 or Leave_GN7V-47216 or Leave_GN7V-42587 or Leave_GN7V-47574 or Leave_GN7V-54571 or Leave_GN7V-56201 or Leave_GN7V-48837 or Leave_GN7V-58988

976. Leave R CMPKI-RXN p (Leave_CMPKI-RXN_p)
   Leave_ATP + Leave_CMP => Leave_ADP + Leave_CDP  (compartment p)
   Genes: Leave_GN7V-54701 or Leave_GN7V-57850

977. Leave R ACETYL-COA-CARBOXYLTRANSFER-RXN p (Leave_MNXR95219_p)
   Leave_ACETYL-COA + Leave_ATP + Leave_HCO3 => Leave_ADP + Leave_MALONYL-COA + Leave_PROTON + Leave_Pi  (compartment p)
   Genes: Leave_GN7V-45360 or Leave_GN7V-61331 or Leave_GN7V-48703 or Leave_GN7V-53174 or Leave_GN7V-42384 or Leave_GN7V-64177 or Leave_GN7V-63156 or Leave_GN7V-44892 or Leave_GN7V-62788 or Leave_GN7V-42756 or Leave_GN7V-54808 or Leave_GN7V-41209 or Leave_GN7V-58839 or Leave_GN7V-46696 or Leave_GN7V-64824 or Leave_GN7V-65108 or Leave_GN7V-66203 or Leave_GN7V-66686 or Leave_GN7V-66858 or Leave_GN7V-66982

978. Leave R AIRS-RXN p (Leave_MNXR108734_p)
   Leave_5-PHOSPHORIBOSYL-N-FORMYLGLYCINEAMIDINE + Leave_ATP => Leave_5-PHOSPHORIBOSYL-5-AMINOIMIDAZOLE + Leave_ADP + Leave_PROTON + Leave_Pi  (compartment p)
   Genes: Leave_GN7V-55901 or Leave_GN7V-58031

979. Leave R ASPARTATEKIN-RXN p (Leave_MNXR96085_p)
   Leave_ATP + Leave_L-ASPARTATE => Leave_ADP + Leave_L-BETA-ASPARTYL-P  (compartment p)
   Genes: Leave_GN7V-42560 or Leave_GN7V-43545 or Leave_GN7V-44712 or Leave_GN7V-49052 or Leave_GN7V-54425 or Leave_GN7V-60591 or Leave_GN7V-64126

980. Leave R GLY3KIN-RXN p (Leave_MNXR100328_p)
   Leave_ATP + Leave_GLYCERATE => Leave_ADP + Leave_G3P + Leave_PROTON  (compartment p)
   Genes: Leave_GN7V-41514 or Leave_GN7V-45904

981. Leave R PHOSPHORIBULOKINASE-RXN p (Leave_MNXR103217_p)
   Leave_ATP + Leave_RIBULOSE-5P => Leave_ADP + Leave_D-RIBULOSE-15-P2 + Leave_PROTON  (compartment p)
   Genes: Leave_GN7V-45042 or Leave_GN7V-46588

982. Leave R RXN-961 p (Leave_MNXR103428_p)
   Leave_D-RIBULOSE-15-P2 + Leave_OXYGEN-MOLECULE => Leave_CPD-67 + Leave_G3P + 2 Leave_PROTON  (compartment p)

983. Leave R SAICARSYN-RXN p (Leave_MNXR108987_p)
   Leave_ATP + Leave_L-ASPARTATE + Leave_PHOSPHORIBOSYL-CARBOXY-AMINOIMIDAZOLE => Leave_ADP + Leave_P-RIBOSYL-4-SUCCCARB-AMINOIMIDAZOLE + Leave_PROTON + Leave_Pi  (compartment p)
   Genes: Leave_GN7V-43873 or Leave_GN7V-64051

984. Leave R AICARSYN-RXN p (Leave_MNXR108966_p)
   Leave_P-RIBOSYL-4-SUCCCARB-AMINOIMIDAZOLE => Leave_AICAR + Leave_FUM  (compartment p)
   Genes: Leave_GN7V-46458 or Leave_GN7V-54955 or Leave_GN7V-64295

985. Leave R AICARTRANSFORM-RXN p (Leave_MNXR115676_p)
   Leave_10-FORMYL-THF + Leave_AICAR => Leave_PHOSPHORIBOSYL-FORMAMIDO-CARBOXAMIDE + Leave_THF  (compartment p)
   Genes: Leave_GN7V-60094 or Leave_GN7V-62502

986. Leave R IMPCYCLOHYDROLASE-RXN p (Leave_MNXR100783_p)
   Leave_PHOSPHORIBOSYL-FORMAMIDO-CARBOXAMIDE => Leave_IMP + Leave_WATER  (compartment p)
   Genes: Leave_GN7V-60094 or Leave_GN7V-62502

987. Leave R UROGENIIISYN-RXN p (Leave_MNXR105139_p)
   Leave_HYDROXYMETHYLBILANE => Leave_UROPORPHYRINOGEN-III + Leave_WATER  (compartment p)
   Genes: Leave_GN7V-57424 or Leave_GN7V-58710

988. Leave R RXN0-2381 p (Leave_MNXR151536_p)
   Leave_INDOLE-3-GLYCEROL-P => Leave_GAP + Leave_INDOLE  (compartment p)
   Genes: Leave_GN7V-56753 or Leave_GN7V-56577 or Leave_GN7V-63395 or Leave_GN7V-49636 or Leave_GN7V-59000 or Leave_GN7V-50066 or Leave_GN7V-43081 or Leave_GN7V-53307

989. Leave R RIB5PISOM-RXN p (Leave_MNXR146354_p)
   Leave_RIBOSE-5P <=> Leave_RIBULOSE-5P  (compartment p)
   Genes: Leave_GN7V-65029 or Leave_GN7V-65221 or Leave_GN7V-65586 or Leave_GN7V-44832 or Leave_GN7V-49691 or Leave_GN7V-49897 or Leave_GN7V-51962 or Leave_GN7V-57111

990. Leave R 4.2.1.58-RXN p (Leave_MNXR115599_p)
   Leave_Beta-3-hydroxybutyryl-ACPs => Leave_Crotonyl-ACPs + Leave_WATER  (compartment p)
   Genes: Leave_GN7V-50499 or Leave_GN7V-53944 or Leave_GN7V-64691 or Leave_GN7V-66817 or Leave_GN7V-67236

991. Leave R CELLULOSE-SYNTHASE-UDP-FORMING-RXN c (Leave_CELLULOSE-SYNTHASE-UDP-FORMING-RXN_c)
   Leave_UDP-GLUCOSE => Leave_CELLULOSE + Leave_PROTON + Leave_UDP  (cytosol)
   Genes: Leave_GN7V-65475 or Leave_GN7V-41012 or Leave_GN7V-41082 or Leave_GN7V-42567 or Leave_GN7V-42790 or Leave_GN7V-44026 or Leave_GN7V-44174 or Leave_GN7V-44503 or Leave_GN7V-44858 or Leave_GN7V-44897 or Leave_GN7V-45176 or Leave_GN7V-45179 or Leave_GN7V-45264 or Leave_GN7V-45639 or Leave_GN7V-45903 or Leave_GN7V-46533 or Leave_GN7V-46755 or Leave_GN7V-46950 or Leave_GN7V-47758 or Leave_GN7V-47877 or Leave_GN7V-48070 or Leave_GN7V-48115 or Leave_GN7V-48358 or Leave_GN7V-48919 or Leave_GN7V-49792 or Leave_GN7V-50888 or Leave_GN7V-51037 or Leave_GN7V-51192 or Leave_GN7V-53794 or Leave_GN7V-53955 or Leave_GN7V-53987 or Leave_GN7V-54811 or Leave_GN7V-55070 or Leave_GN7V-55747 or Leave_GN7V-56222 or Leave_GN7V-56713 or Leave_GN7V-57147 or Leave_GN7V-57756 or Leave_GN7V-57979 or Leave_GN7V-58575 or Leave_GN7V-58597 or Leave_GN7V-59794 or Leave_GN7V-60258 or Leave_GN7V-60543 or Leave_GN7V-60598 or Leave_GN7V-61318 or Leave_GN7V-62414 or Leave_GN7V-62938 or Leave_GN7V-62964 or Leave_GN7V-63045 or Leave_GN7V-63252 or Leave_GN7V-63476 or Leave_GN7V-63528

992. Leave R DIAMINOPIMEPIM-RXN p (Leave_MNXR97143_p)
   Leave_LL-DIAMINOPIMELATE <=> Leave_MESO-DIAMINOPIMELATE  (compartment p)
   Genes: Leave_GN7V-56552 or Leave_GN7V-62720

993. Leave R IPPISOM-RXN c (Leave_MNXR100796_c)
   Leave_DELTA3-ISOPENTENYL-PP <=> Leave_CPD-4211  (cytosol)
   Genes: Leave_GN7V-65186 or Leave_GN7V-40787 or Leave_GN7V-52738

994. Leave R PHENYLALANINE-AMMONIA-LYASE-RXN c (Leave_MNXR106649_c)
   Leave_PHE => Leave_AMMONIUM + Leave_CPD-674  (cytosol)
   Genes: Leave_GN7V-43974 or Leave_GN7V-44073 or Leave_GN7V-49999 or Leave_GN7V-53008 or Leave_GN7V-55390 or Leave_GN7V-61343 or Leave_GN7V-63379 or Leave_GN7V-63870

995. Leave R PHOSPHOGLUCMUT-RXN p (Leave_MNXR145962_p)
   Leave_GLC-1-P <=> Leave_GLC-6-P  (compartment p)
   Genes: Leave_GN7V-50206 or Leave_GN7V-55679

996. Leave R PHOSPHOMEVALONATE-KINASE-RXN x (Leave_MNXR146087_x)
   Leave_ATP + Leave_CPD-499 => Leave_ADP + Leave_CPD-641  (compartment x)
   Genes: Leave_GN7V-52565 or Leave_GN7V-63151

997. Leave R DIPHOSPHOMEVALONTE-DECARBOXYLASE-RXN x (Leave_MNXR153392_x)
   Leave_ATP + Leave_CPD-641 => Leave_ADP + Leave_CARBON-DIOXIDE + Leave_DELTA3-ISOPENTENYL-PP + Leave_Pi  (compartment x)
   Genes: Leave_GN7V-40834 or Leave_GN7V-63310

998. Leave R IPPISOM-RXN x (Leave_MNXR100796_x)
   Leave_DELTA3-ISOPENTENYL-PP <=> Leave_CPD-4211  (compartment x)
   Genes: Leave_GN7V-65186 or Leave_GN7V-40787 or Leave_GN7V-52738

999. Leave R PRAISOM-RXN p (Leave_MNXR103156_p)
   Leave_N-5-PHOSPHORIBOSYL-ANTHRANILATE <=> Leave_CARBOXYPHENYLAMINO-DEOXYRIBULOSE-P  (compartment p)
   Genes: Leave_GN7V-46890 or Leave_GN7V-47929

1000. Leave R RXN-14047 c (Leave_MNXR118496_c)
   Leave_CIT => Leave_THREO-DS-ISO-CITRATE  (cytosol)
   Genes: Leave_GN7V-65505 or Leave_GN7V-65581 or Leave_GN7V-66543 or Leave_GN7V-66916 or Leave_GN7V-60027 or Leave_GN7V-52038 or Leave_GN7V-56776 or Leave_GN7V-58050 or Leave_GN7V-55513 or Leave_GN7V-42623 or Leave_GN7V-46281 or Leave_GN7V-54208 or Leave_GN7V-56050 or Leave_GN7V-58920

1001. Leave R RXN-14301 c (Leave_MNXR112155_c)
   Leave_MET => Leave_CPD-15056 + Leave_CPD-7671 + Leave_PROTON  (cytosol)
   Genes: Leave_GN7V-46373 or Leave_GN7V-57871 or Leave_GN7V-42135 or Leave_GN7V-64903 or Leave_GN7V-66305

1002. Leave R RXN-15121 c (Leave_MNXR114401_c)
   Leave_CPD-15056 => Leave_CPD-16013  (cytosol)

1003. Leave R RXN-15125 c (Leave_MNXR104344_c)
   Leave_SER => Leave_2-AMINOACRYLATE + Leave_PROTON + Leave_WATER  (cytosol)
   Genes: Leave_GN7V-64301 or Leave_GN7V-57026

1004. Leave R RXN-15124 c (Leave_MNXR114400_c)
   Leave_2-AMINOACRYLATE => Leave_CPD-16015  (cytosol)

1005. Leave R RXN0-6491 c (Leave_MNXR123304_c)
   Leave_DI-H-OROTATE + Leave_Ubiquinones => Leave_OROTATE + Leave_Ubiquinols  (cytosol)
   Genes: Leave_GN7V-51930 or Leave_GN7V-62675

1006. Leave R RXNQT-4305 c (Leave_RXNQT-4305_c)
   Leave_L-GAMMA-GLUTAMYLCYSTEINE => Leave_5-OXOPROLINE + Leave_CYS  (cytosol)

1007. Leave R THYMIDYLATESYN-RXN m (Leave_MNXR123914_m)
   Leave_DUMP + Leave_METHYLENE-THF => Leave_DIHYDROFOLATE + Leave_TMP  (mitochondrion)
   Genes: Leave_GN7V-54769 or Leave_GN7V-59039 or Leave_GN7V-62268 or Leave_GN7V-62526 or Leave_G-7081

1008. Leave R DIHYDROFOLATEREDUCT-RXN m (Leave_MNXR115841_m)
   Leave_DIHYDROFOLATE + Leave_NADPH + Leave_PROTON => Leave_NADP + Leave_THF  (mitochondrion)
   Genes: Leave_G-7081 or Leave_GN7V-65138 or Leave_GN7V-66144 or Leave_GN7V-67142 or Leave_GN7V-62526 or Leave_GN7V-59039 or Leave_GN7V-54769 or Leave_GN7V-62268 or Leave_G-7081

1009. Leave R ISOCITDEH-RXN m (Leave_MNXR115983_m)
   Leave_NADP + Leave_THREO-DS-ISO-CITRATE <=> Leave_2-KETOGLUTARATE + Leave_CARBON-DIOXIDE + Leave_NADPH  (mitochondrion)
   Genes: Leave_GN7V-41191 or Leave_GN7V-41964 or Leave_GN7V-49349 or Leave_GN7V-50896 or Leave_GN7V-54368 or Leave_GN7V-59138

1010. Leave R 2OXOGLUTARATEDEH-RXN m (Leave_MNXR95655_m)
   Leave_2-KETOGLUTARATE + Leave_CO-A + Leave_NAD => Leave_CARBON-DIOXIDE + Leave_NADH + Leave_SUC-COA  (mitochondrion)

1011. Leave R MALATE-DEH-RXN m (Leave_MNXR101439_m)
   Leave_MAL + Leave_NAD <=> Leave_NADH + Leave OXALACETIC ACID + Leave_PROTON  (mitochondrion)
   Genes: Leave_GN7V-64411 or Leave_GN7V-63744 or Leave_GN7V-62670 or Leave_GN7V-61234 or Leave_GN7V-60222 or Leave_GN7V-58493 or Leave_GN7V-55246 or Leave_GN7V-52413 or Leave_GN7V-51674 or Leave_GN7V-43584 or Leave_GN7V-43515 or Leave_GN7V-41749 or Leave_GN7V-41749 or Leave_GN7V-43515 or Leave_GN7V-43584 or Leave_GN7V-51674 or Leave_GN7V-52413 or Leave_GN7V-55246 or Leave_GN7V-58493 or Leave_GN7V-60222 or Leave_GN7V-61234 or Leave_GN7V-62670 or Leave_GN7V-63744 or Leave_GN7V-64411

1012. Leave R NADH-DEHYDROG-A-RXN m (Leave_MNXR116078_m)
   Leave_NADH + 5 Leave_PROTON + Leave_Ubiquinones => Leave_NAD + 4 Leave_Pumped-PROTON + Leave_Ubiquinols  (mitochondrion)
   Genes: Leave_GN7V-61469 or Leave_GN7V-43324 or Leave_GN7V-51945 or Leave_GN7V-53195 or Leave_GN7V-51519 or Leave_GN7V-60364 or Leave_GN7V-64605 or Leave_GN7V-64651 or Leave_GN7V-64700 or Leave_GN7V-64736 or Leave_GN7V-64766 or Leave_GN7V-64956 or Leave_GN7V-65924 or Leave_GN7V-66134 or Leave_GN7V-66148 or Leave_GN7V-66244 or Leave_GN7V-66433 or Leave_GN7V-66604 or Leave_GN7V-66760 or Leave_GN7V-66990 or Leave_GN7V-67019 or Leave_GN7V-67251 or Leave_GN7V-41811 or Leave_GN7V-41976 or Leave_GN7V-42149 or Leave_GN7V-42166 or Leave_GN7V-42450 or Leave_GN7V-42641 or Leave_GN7V-42824 or Leave_GN7V-42862 or Leave_GN7V-43091 or Leave_GN7V-43140 or Leave_GN7V-44101 or Leave_GN7V-44337 or Leave_GN7V-44580 or Leave_GN7V-44741 or Leave_GN7V-44991 or Leave_GN7V-45258 or Leave_GN7V-45525 or Leave_GN7V-45899 or Leave_GN7V-46053 or Leave_GN7V-46084 or Leave_GN7V-46600 or Leave_GN7V-47457 or Leave_GN7V-47583 or Leave_GN7V-48293 or Leave_GN7V-48671 or Leave_GN7V-50341 or Leave_GN7V-51214 or Leave_GN7V-51373 or Leave_GN7V-52547 or Leave_GN7V-52715 or Leave_GN7V-52918 or Leave_GN7V-53909 or Leave_GN7V-53974 or Leave_GN7V-54144 or Leave_GN7V-55921 or Leave_GN7V-56269 or Leave_GN7V-56512 or Leave_GN7V-56885 or Leave_GN7V-57916 or Leave_GN7V-57946 or Leave_GN7V-58072 or Leave_GN7V-58407 or Leave_GN7V-58677 or Leave_GN7V-59238 or Leave_GN7V-59241 or Leave_GN7V-60934 or Leave_GN7V-60939 or Leave_GN7V-60949 or Leave_GN7V-61421 or Leave_GN7V-62106 or Leave_GN7V-62157 or Leave_GN7V-62370 or Leave_GN7V-62485 or Leave_GN7V-62486 or Leave_GN7V-62658 or Leave_GN7V-62792 or Leave_GN7V-63210 or Leave_GN7V-63566 or Leave_GN7V-63732 or Leave_GN7V-63803 or Leave_GN7V-64124 or Leave_GN7V-64210

1013. Leave R 1.10.2.2-RXN m (Leave_MNXR139901_m)
   2 Leave_Cytochromes-C-Oxidized + 2 Leave_PROTON + Leave_Ubiquinols => 2 Leave_Cytochromes-C-Reduced + 4 Leave_Pumped-PROTON + Leave_Ubiquinones  (mitochondrion)
   Genes: Leave_GN7V-62533 or Leave_GN7V-58054 or Leave_GN7V-56641 or Leave_GN7V-50242 or Leave_GN7V-58854 or Leave_GN7V-58656 or Leave_GN7V-65609

1014. Leave R 1.5.5.1-RXN m (Leave_1.5.5.1-RXN_m)
   Leave_ETF-Reduced + Leave_Ubiquinones => Leave_ETF-Oxidized + Leave_PROTON + Leave_Ubiquinols  (mitochondrion)
   Genes: Leave_GN7V-65935 or Leave_GN7V-43893

1015. Leave R CYTOCHROME-C-OXIDASE-RXN m (Leave_MNXR140037_m)
   4 Leave_Cytochromes-C-Reduced + Leave_OXYGEN-MOLECULE + 8 Leave_PROTON => 4 Leave_Cytochromes-C-Oxidized + 4 Leave_Pumped-PROTON + 2 Leave_WATER  (mitochondrion)
   Genes: Leave_GN7V-64745 or Leave_GN7V-64942 or Leave_GN7V-65492 or Leave_GN7V-66112 or Leave_GN7V-66335 or Leave_GN7V-66408 or Leave_GN7V-67132 or Leave_GN7V-40494 or Leave_GN7V-43583 or Leave_GN7V-44134 or Leave_GN7V-48949 or Leave_GN7V-52361 or Leave_GN7V-55853 or Leave_GN7V-57584 or Leave_GN7V-58965 or Leave_GN7V-61741

1016. Leave R GALACTONOLACTONE-DEHYDROGENASE-RXN m (Leave_MNXR140061_m)
   Leave_CPD-330 + 2 Leave_Cytochromes-C-Oxidized => Leave_ASCORBATE + 2 Leave_Cytochromes-C-Reduced + 3 Leave_PROTON  (mitochondrion)
   Genes: Leave_GN7V-51519 or Leave_GN7V-60364

1017. Leave R GLUTARYL-COA-DEHYDROG-RXN m (Leave_MNXR115931_m)
   Leave_FAD + Leave_GLUTARYL-COA + Leave_PROTON => Leave_FADH2 + Leave_GLUTACONYL-COA  (mitochondrion)

1018. Leave R FAD reg m (Leave_FAD_reg_m)
   Leave_FADH2 + Leave_Ubiquinones => Leave_FAD + Leave_PROTON + Leave_Ubiquinols  (mitochondrion)

1019. Leave R RXN0-1134 m (Leave_MNXR123105_m)
   Leave_Enzyme-N6-lipoyl-L-lysine + Leave_PROTON + Leave_PYRUVATE => Leave_CARBON-DIOXIDE + Leave_Enzyme-N6-S-acetyldihydrolipoyl-L-lysine  (mitochondrion)
   Genes: Leave_GN7V-66878 or Leave_GN7V-40604 or Leave_GN7V-41167 or Leave_GN7V-42546 or Leave_GN7V-42893 or Leave_GN7V-43790 or Leave_GN7V-47748 or Leave_GN7V-53347 or Leave_GN7V-55230 or Leave_GN7V-58083 or Leave_GN7V-60183 or Leave_GN7V-60989 or Leave_GN7V-61290 or Leave_GN7V-61487 or Leave_GN7V-62290 or Leave_GN7V-63345 or Leave_GN7V-63509

1020. Leave R RXN0-1133 m (Leave_MNXR123104_m)
   Leave_CO-A + Leave_Enzyme-N6-S-acetyldihydrolipoyl-L-lysine => Leave_ACETYL-COA + Leave_Enzyme-N6-dihydrolipoyl-L-lysine  (mitochondrion)
   Genes: Leave_GN7V-60478 or Leave_GN7V-57659 or Leave_GN7V-63380 or Leave_GN7V-62858 or Leave_GN7V-56825 or Leave_GN7V-54436 or Leave_GN7V-41574 or Leave_GN7V-47075

1021. Leave R RXN0-1132 m (Leave_MNXR123103_m)
   Leave_Enzyme-N6-dihydrolipoyl-L-lysine + Leave_NAD => Leave_Enzyme-N6-lipoyl-L-lysine + Leave_NADH + Leave_PROTON  (mitochondrion)
   Genes: Leave_GN7V-66877

1022. Leave R SPONTPRO-RXN m (Leave_MNXR153703_m)
   Leave L-DELTA1-PYRROLINE 5-CARBOXYLATE + Leave_PROTON + Leave_WATER <=> Leave L-GLUTAMATE GAMMA-SEMIALDEHYDE  (mitochondrion)

1023. Leave R ORNITHINE-GLU-AMINOTRANSFORASE-RXN m (Leave_ORNITHINE-GLU-AMINOTRANSFORASE-RXN_m)
   Leave_2-KETOGLUTARATE + Leave_L-ORNITHINE <=> Leave_GLT + Leave L-GLUTAMATE GAMMA-SEMIALDEHYDE  (mitochondrion)

1024. Leave R GLUTAMATE-DEHYDROGENASE-RXN m (Leave_MNXR144973_m)
   Leave_GLT + Leave_NAD + Leave_WATER => Leave_2-KETOGLUTARATE + Leave_AMMONIUM + Leave_NADH + Leave_PROTON  (mitochondrion)
   Genes: Leave_GN7V-53809 or Leave_GN7V-45912 or Leave_GN7V-63547 or Leave_GN7V-50276 or Leave_GN7V-42302 or Leave_GN7V-61333 or Leave_GN7V-43745 or Leave_GN7V-63988

1025. Leave R GLUTAMINESYN-RXN m (Leave_MNXR100024_m)
   Leave_AMMONIUM + Leave_ATP + Leave_GLT => Leave_ADP + Leave_GLN + Leave_PROTON + Leave_Pi  (mitochondrion)
   Genes: Leave_GN7V-47920 or Leave_GN7V-50185 or Leave_GN7V-50283 or Leave_GN7V-53236 or Leave_GN7V-55666 or Leave_GN7V-56667 or Leave_GN7V-56833 or Leave_GN7V-56947 or Leave_GN7V-57534 or Leave_GN7V-60144 or Leave_GN7V-61211 or Leave_GN7V-61885 or Leave_GN7V-63540 or Leave_GN7V-63589

1026. Leave R Mitochondrial ATP Synthase m (Leave_Mitochondrial_ATP_Synthase_m)
   3 Leave_ADP + 3 Leave_Pi + 10 Leave_Pumped-PROTON => 3 Leave_ATP + 7 Leave_PROTON + 3 Leave_WATER  (mitochondrion)

1027. Leave R ACONITATEDEHYDR-RXN m (Leave_MNXR95386_m)
   Leave_CIT <=> Leave_CIS-ACONITATE + Leave_WATER  (mitochondrion)
   Genes: Leave_GN7V-65505 or Leave_GN7V-65581 or Leave_GN7V-66543 or Leave_GN7V-66916 or Leave_GN7V-42623 or Leave_GN7V-46281 or Leave_GN7V-52038 or Leave_GN7V-54208 or Leave_GN7V-55513 or Leave_GN7V-56050 or Leave_GN7V-56776 or Leave_GN7V-58050 or Leave_GN7V-58920 or Leave_GN7V-60027

1028. Leave R ACONITATEHYDR-RXN m (Leave_MNXR115664_m)
   Leave_CIS-ACONITATE + Leave_WATER => Leave_THREO-DS-ISO-CITRATE  (mitochondrion)
   Genes: Leave_GN7V-52038 or Leave_GN7V-58050 or Leave_GN7V-56776 or Leave_GN7V-60027 or Leave_GN7V-42623 or Leave_GN7V-55513 or Leave_GN7V-65505 or Leave_GN7V-65581 or Leave_GN7V-66543 or Leave_GN7V-66916 or Leave_GN7V-46281 or Leave_GN7V-54208 or Leave_GN7V-56050 or Leave_GN7V-58920

1029. Leave R ISOCITRATE-DEHYDROGENASE-NAD+-RXN m (Leave_MNXR115984_m)
   Leave_NAD + Leave_THREO-DS-ISO-CITRATE => Leave_2-KETOGLUTARATE + Leave_CARBON-DIOXIDE + Leave_NADH  (mitochondrion)
   Genes: Leave_GN7V-46777 or Leave_GN7V-50461 or Leave_GN7V-50577 or Leave_GN7V-53572 or Leave_GN7V-59720 or Leave_GN7V-63534

1030. Leave R GABATRANSAM-RXN m (Leave_MNXR95186_m)
   Leave_2-KETOGLUTARATE + Leave_4-AMINO-BUTYRATE => Leave_GLT + Leave_SUCC-S-ALD  (mitochondrion)
   Genes: Leave_GN7V-44898 or Leave_GN7V-43999 or Leave_GN7V-42516

1031. Leave R SUCCINATE-SEMIALDEHYDE-DEHYDROGENASE-RXN m (Leave_MNXR104540_m)
   Leave_NAD + Leave_SUCC-S-ALD + Leave_WATER => Leave_NADH + 2 Leave_PROTON + Leave_SUC  (mitochondrion)
   Genes: Leave_GN7V-65511 or Leave_GN7V-41607 or Leave_GN7V-44690 or Leave_GN7V-45074 or Leave_GN7V-49336 or Leave_GN7V-61017

1032. Leave R SUCCCOASYN-RXN m (Leave_MNXR104635_m)
   Leave_ATP + Leave_CO-A + Leave_SUC <=> Leave_ADP + Leave_Pi + Leave_SUC-COA  (mitochondrion)
   Genes: Leave_GN7V-46446 or Leave_GN7V-46353 or Leave_GN7V-63451 or Leave_GN7V-42688 or Leave_GN7V-64990 or Leave_GN7V-66676

1033. Leave R SUCCINATE-DEHYDROGENASE-UBIQUINONE-RXN m (Leave_MNXR123892_m)
   Leave_SUC + Leave_Ubiquinones => Leave_FUM + Leave_Ubiquinols  (mitochondrion)
   Genes: Leave_GN7V-65585 or Leave_GN7V-66774 or Leave_GN7V-66813 or Leave_GN7V-66886 or Leave_GN7V-40883 or Leave_GN7V-41030 or Leave_GN7V-41904 or Leave_GN7V-43189 or Leave_GN7V-43280 or Leave_GN7V-44584 or Leave_GN7V-49820 or Leave_GN7V-51034 or Leave_GN7V-54196 or Leave_GN7V-59074 or Leave_GN7V-63624

1034. Leave R FUMHYDR-RXN m (Leave_MNXR99705_m)
   Leave_FUM + Leave_WATER => Leave_MAL  (mitochondrion)
   Genes: Leave_GN7V-66579 or Leave_GN7V-57502 or Leave_GN7V-60779 or Leave_GN7V-63142

1035. Leave R ARGINASE-RXN m (Leave_MNXR95945_m)
   Leave_ARG + Leave_WATER => Leave_L-ORNITHINE + Leave_UREA  (mitochondrion)
   Genes: Leave_GN7V-63421 or Leave_GN7V-54595 or Leave_GN7V-48245 or Leave_GN7V-57759

1036. Leave R CITSYN-RXN m (Leave_MNXR96920_m)
   Leave_ACETYL-COA + Leave OXALACETIC ACID + Leave_WATER => Leave_CIT + Leave_CO-A + Leave_PROTON  (mitochondrion)
   Genes: Leave_GN7V-42225 or Leave_GN7V-43588 or Leave_GN7V-44230 or Leave_GN7V-52388 or Leave_GN7V-58812 or Leave_GN7V-61844

1037. Leave R 2-KETO-ADIPATE-DEHYDROG-RXN m (Leave_MNXR94818_m)
   Leave_2K-ADIPATE + Leave_CO-A + Leave_NAD => Leave_CARBON-DIOXIDE + Leave_GLUTARYL-COA + Leave_NADH  (mitochondrion)

1038. Leave R ACETYL-COA-ACETYLTRANSFER-RXN m (Leave_MNXR95194_m)
   2 Leave_ACETYL-COA <=> Leave_ACETOACETYL-COA + Leave_CO-A  (mitochondrion)
   Genes: Leave_GN7V-51440 or Leave_GN7V-48250 or Leave_GN7V-47291 or Leave_GN7V-40728

1039. Leave R ACTCOA m (Leave_ACTCOA_m)
   Leave_3-KETOBUTYRATE + Leave_ACETYL-COA <=> Leave_ACETOACETYL-COA + Leave_ACET  (mitochondrion)

1040. Leave R RXN66-3 m (Leave_MNXR95749_m)
   Leave_ACETALD + Leave_NAD + Leave_WATER => Leave_ACET + Leave_NADH + 2 Leave_PROTON  (mitochondrion)
   Genes: Leave_GN7V-61820 or Leave_GN7V-52123 or Leave_GN7V-51587 or Leave_GN7V-51236 or Leave_GN7V-44597 or Leave_GN7V-60209 or Leave_GN7V-61964 or Leave_GN7V-49137 or Leave_GN7V-43049

1041. Leave R ADENYL-KIN-RXN m (Leave_MNXR95450_m)
   Leave_AMP + Leave_ATP => 2 Leave_ADP  (mitochondrion)
   Genes: Leave_GN7V-66511 or Leave_GN7V-42186 or Leave_GN7V-42576 or Leave_GN7V-43034 or Leave_GN7V-43101 or Leave_GN7V-43222 or Leave_GN7V-45076 or Leave_GN7V-46322 or Leave_GN7V-46627 or Leave_GN7V-47378 or Leave_GN7V-47649 or Leave_GN7V-47889 or Leave_GN7V-56104 or Leave_GN7V-58443 or Leave_GN7V-58456 or Leave_GN7V-60018 or Leave_GN7V-62314 or Leave_GN7V-63430 or Leave_GN7V-63706 or Leave_GN7V-64152

1042. Leave R SERINE-O-ACETTRAN-RXN m (Leave_MNXR104275_m)
   Leave_ACETYL-COA + Leave_SER => Leave_ACETYLSERINE + Leave_CO-A  (mitochondrion)
   Genes: Leave_GN7V-44308 or Leave_GN7V-44907 or Leave_GN7V-51161 or Leave_GN7V-52357 or Leave_GN7V-53129 or Leave_GN7V-54891 or Leave_GN7V-55149 or Leave_GN7V-57443 or Leave_GN7V-62125 or Leave_GN7V-63283 or Leave_GN7V-63617 or Leave_GN7V-63880

1043. Leave R ACSERLY-RXN m (Leave_MNXR97007_m)
   Leave_ACETYLSERINE + Leave_HS => Leave_ACET + Leave_CYS + Leave_PROTON  (mitochondrion)
   Genes: Leave_GN7V-50667 or Leave_GN7V-42479 or Leave_GN7V-51730 or Leave_GN7V-63511 or Leave_GN7V-57535 or Leave_GN7V-44668 or Leave_GN7V-56155 or Leave_GN7V-49692 or Leave_GN7V-42488 or Leave_GN7V-63010 or Leave_GN7V-52588 or Leave_GN7V-63498 or Leave_GN7V-47216 or Leave_GN7V-42587 or Leave_GN7V-47574 or Leave_GN7V-54571 or Leave_GN7V-56201 or Leave_GN7V-48837 or Leave_GN7V-58988

1044. Leave R PROLINE-DEHYDROGENASE m (Leave_PROLINE-DEHYDROGENASE_m)
   Leave_ETF-Oxidized + Leave_PRO => Leave_ETF-Reduced + Leave L-DELTA1-PYRROLINE 5-CARBOXYLATE  (mitochondrion)

1045. Root R 2PGADEHYDRAT-RXN p (Root_MNXR97932_p)
   Root_2-PG <=> Root_PHOSPHO-ENOL-PYRUVATE + Root_WATER  (compartment p)
   Genes: Root_GN7V-67025 or Root_GN7V-44854 or Root_GN7V-46590 or Root_GN7V-47221 or Root_GN7V-49356 or Root_GN7V-49637 or Root_GN7V-50400 or Root_GN7V-51954 or Root_GN7V-52425 or Root_GN7V-54890 or Root_GN7V-55581 or Root_GN7V-62851 or Root_GN7V-64362

1046. Root R 2-ISOPROPYLMALATESYN-RXN p (Root_MNXR100879_p)
   Root_2-KETO-ISOVALERATE + Root_ACETYL-COA + Root_WATER => Root_3-CARBOXY-3-HYDROXY-ISOCAPROATE + Root_CO-A + Root_PROTON  (compartment p)
   Genes: Root_GN7V-42024 or Root_GN7V-51763 or Root_GN7V-52762 or Root_GN7V-54206 or Root_GN7V-54743 or Root_GN7V-60197 or Root_GN7V-61463 or Root_GN7V-63964

1047. Root R ACETATE--COA-LIGASE-RXN p (Root_MNXR95413_p)
   Root_ACET + Root_ATP + Root_CO-A => Root_ACETYL-COA + Root_AMP + Root_PPI  (compartment p)
   Genes: Root_GN7V-64443 or Root_GN7V-64134 or Root_GN7V-62579 or Root_GN7V-55356 or Root_GN7V-54760 or Root_GN7V-64601 or Root_GN7V-66135 or Root_GN7V-66698 or Root_GN7V-45324 or Root_GN7V-45906 or Root_GN7V-48352 or Root_GN7V-52612 or Root_GN7V-53208 or Root_GN7V-61052

1048. Root R INORGPYROPHOSPHAT-RXN p (Root_MNXR145285_p)
   Root_PPI + Root_WATER => Root_PROTON + 2 Root_Pi  (compartment p)
   Genes: Root_GN7V-46444 or Root_GN7V-49466 or Root_GN7V-46090 or Root_GN7V-64113 or Root_GN7V-62885 or Root_GN7V-45335 or Root_GN7V-56475 or Root_GN7V-59272 or Root_GN7V-47792 or Root_GN7V-47565 or Root_GN7V-47076 or Root_GN7V-53102 or Root_GN7V-53619 or Root_GN7V-65081 or Root_GN7V-65632 or Root_GN7V-66359 or Root_GN7V-41666 or Root_GN7V-42119 or Root_GN7V-43763 or Root_GN7V-45923 or Root_GN7V-49114 or Root_GN7V-49735 or Root_GN7V-50412 or Root_GN7V-51924 or Root_GN7V-52041 or Root_GN7V-52653 or Root_GN7V-52861 or Root_GN7V-54500 or Root_GN7V-55259 or Root_GN7V-55782 or Root_GN7V-56148 or Root_GN7V-56190 or Root_GN7V-56434 or Root_GN7V-58080 or Root_GN7V-59401 or Root_GN7V-59535 or Root_GN7V-60217 or Root_GN7V-60448 or Root_GN7V-60665 or Root_GN7V-61407 or Root_GN7V-63272 or Root_GN7V-64459

1049. Root R 1.18.1.2-RXN p (Root_MNXR99609_p)
   Root_NADP + Root_PROTON + 2 Root_Reduced-ferredoxins <=> Root_NADPH + 2 Root_Oxidized-ferredoxins  (compartment p)
   Genes: Root_GN7V-54359 or Root_GN7V-40932 or Root_GN7V-58700 or Root_GN7V-42256 or Root_GN7V-51716 or Root_GN7V-52078

1050. Root R ACETOLACTREDUCTOISOM-RXN p (Root_MNXR97523_p)
   Root_2-ACETO-LACTATE + Root_NADPH + Root_PROTON => Root_CPD-13357 + Root_NADP  (compartment p)
   Genes: Root_GN7V-57181 or Root_GN7V-50702 or Root_GN7V-43829 or Root_GN7V-61805 or Root_GN7V-61743

1051. Root R DIHYDROXYISOVALDEHYDRAT-RXN p (Root_MNXR97358_p)
   Root_CPD-13357 => Root_2-KETO-ISOVALERATE + Root_WATER  (compartment p)
   Genes: Root_GN7V-56374

1052. Root R BRANCHED-CHAINAMINOTRANSFERVAL-RXN p (Root_MNXR96230_p)
   Root_2-KETOGLUTARATE + Root_VAL <=> Root_2-KETO-ISOVALERATE + Root_GLT  (compartment p)
   Genes: Root_GN7V-55135 or Root_GN7V-61045

1053. Root R ASPAMINOTRANS-RXN p (Root_MNXR96079_p)
   Root_2-KETOGLUTARATE + Root_L-ASPARTATE <=> Root_GLT + Root OXALACETIC ACID  (compartment p)
   Genes: Root_GN7V-55492 or Root_GN7V-63780 or Root_GN7V-48344 or Root_GN7V-50509 or Root_GN7V-62172 or Root_GN7V-48800 or Root_GN7V-43846 or Root_GN7V-49869 or Root_GN7V-49377 or Root_GN7V-47897 or Root_GN7V-47759 or Root_GN7V-47635 or Root_GN7V-61625 or Root_GN7V-50050 or Root_GN7V-42854 or Root_GN7V-64674